One subsystem of KBase model GCF_000967895.1, a genome-scale metabolic model of Oleispira antarctica RB-8: 19 reactions and 23 genes.
The model file names no subsystems; reactions are grouped by the subsystem or pathway that their identifiers have in BiGG, VMH, KEGG or MetaCyc, so a group may be only a fragment of its pathway.

reaction | equation | compartment | EC | gene rule | PMID
ATP:L-aspartate 4-phosphotransferase | ATP + L-Aspartate <=> ADP + 4-Phospho-L-aspartate | cytosol | 2.7.2.4 | OLEAN_RS14300 | -
L-Aspartate-4-semialdehyde:NADP+ oxidoreductase (phosphorylating) | NADPH + H+ + 4-Phospho-L-aspartate => NADP + Phosphate + L-Aspartate4-semialdehyde | cytosol | 1.2.1.11 | OLEAN_RS09315 | -
L-Homoserine:NAD+ oxidoreductase | NAD + L-Homoserine <=> NADH + H+ + L-Aspartate4-semialdehyde | cytosol | 1.1.1.3 | OLEAN_RS13040 | -
L-Homoserine:NADP+ oxidoreductase | NADP + L-Homoserine <=> NADPH + H+ + L-Aspartate4-semialdehyde | cytosol | 1.1.1.3 | OLEAN_RS13040 | -
glycine:oxygen oxidoreductase (deaminating) | H2O + O2 + Glycine => NH3 + H2O2 + Glyoxalate | cytosol | 1.4.3.19, 1.4.3.2, 1.4.3.3 | OLEAN_RS10735 | -
ATP:L-homoserine O-phosphotransferase | ATP + L-Homoserine <=> ADP + H+ + O-Phospho-L-homoserine | cytosol | 2.7.1.39 | OLEAN_RS00180 and OLEAN_RS10250 | -
O-phospho-L-homoserine phosphate-lyase (adding water;L-threonine-forming) | H2O + O-Phospho-L-homoserine => Phosphate + L-Threonine | cytosol | 4.2.3.1, 4.2.99.2 | OLEAN_RS13035 | -
L-threonine ammonia-lyase (2-oxobutanoate-forming) | L-Threonine => NH3 + 2-Oxobutyrate | cytosol | 4.3.1.19 | OLEAN_RS17970 | -
O-phospho-L-serine phosphohydrolase | H2O + phosphoserine => Phosphate + L-Serine | cytosol | 3.1.3.3 | OLEAN_RS00670 and OLEAN_RS10250 and OLEAN_RS18160 | -
5,10-Methylenetetrahydrofolate:glycine hydroxymethyltransferase | H2O + Glycine + 5-10-Methylenetetrahydrofolate <=> L-Serine + Tetrahydrofolate | cytosol | 2.1.2.1 | OLEAN_RS17405 | -
L-serine hydro-lyase [adding 1-C-(indol-3-yl)glycerol 3-phosphate; L-tryptophan and glyceraldehyde-3-phosphate-forming] | L-Serine + Indoleglycerol phosphate => H2O + L-Tryptophan + Glyceraldehyde3-phosphate | cytosol | 4.2.1.20 | OLEAN_RS09335 and OLEAN_RS09340 | -
S-aminomethyldihydrolipoylprotein:(6S)-tetrahydrofolate aminomethyltransferase (ammonia-forming) | Tetrahydrofolate + S-Aminomethyldihydrolipoylprotein => NH3 + 5-10-Methylenetetrahydrofolate + Dihydrolipolprotein | cytosol | 2.1.2.10 | OLEAN_RS13075 and OLEAN_RS13080 | -
dihydrolipoylprotein:NAD+ oxidoreductase | NAD + Dihydrolipolprotein <=> NADH + H+ + Lipoylprotein | cytosol | 1.8.1.4 | (OLEAN_RS13085 and OLEAN_RS13080) or OLEAN_RS13080 | -
glycine:lipoylprotein oxidoreductase (decarboxylating and acceptor-aminomethylating) | Glycine + H+ + Lipoylprotein => CO2 + S-Aminomethyldihydrolipoylprotein | cytosol | 1.4.4.2 | OLEAN_RS13085 | -
3-Phospho-D-glycerate:NAD+ 2-oxidoreductase | NAD + 3-Phosphoglycerate <=> NADH + H+ + 3-Phosphonooxypyruvate | cytosol | 1.1.1.95 | OLEAN_RS18185 and OLEAN_RS12540 | -
3-Phosphoserine:2-oxoglutarate aminotransferase | 2-Oxoglutarate + phosphoserine <=> L-Glutamate + 3-Phosphonooxypyruvate | cytosol | 2.6.1.52 | OLEAN_RS07030 | -
choline dehydrogenase | NAD + Choline <=> NADH + H+ + Betaine aldehyde | cytosol | 1.1.1.1 | OLEAN_RS18030 and OLEAN_RS04750 and OLEAN_RS17440 | -
p-cumic alcohol:NAD+ oxidoreductase | H2O + NAD + Betaine aldehyde => NADH + 2 H+ + BET | cytosol | 1.2.1.8 | OLEAN_RS18035 | -
p-Cumic alcohol:NADP+ oxidoreductase | H2O + NADP + Betaine aldehyde => NADPH + 2 H+ + BET | cytosol | 1.2.1.8 | OLEAN_RS18035 | -

Subsystem: Glycine, serine and threonine metabolism